# De Novo Triacylglycerol Biosynthesis TG(22:6(4Z,7Z,10Z,13Z,16Z,19Z)/14:1(9Z)/22:6(4Z,7Z,10Z,13Z,16Z,19Z)) (SMP0026130, PW027005)

Organism: Homo sapiens
Category: Metabolite Pathway / Metabolic

## Description
A triglyceride (TG, triacylglycerol, TAG, or triacylglyceride) is an ester derived from glycerol and three fatty acids. Triglycerides are the main constituents of body fat in humans and other animals, as well as vegetable fat. They are also present in the blood to enable the bidirectional transference of adipose fat and blood glucose from the liver, and are a major component of human skin oils. (Wikipedia) De novo biosynthesis of triglycerides is also known as the phosphatidic acid pathway, and it is mainly associated with the liver and adipose tissue. All membrane-localized enzymes are coloured dark green in the image. First, dihydroxyacetone phosphate (or glycerone phosphate) from glycolysis is used by the cytosolic enzyme glycerol-3-phosphate dehydrogenase [NAD(+)] to synthesize sn-glycerol 3-phosphate. Second, the mitochondrial outer membrane enzyme glycerol-3-phosphate acyltransferase esterifies an acyl-group to the sn-1 position of sn-glycerol 3-phosphate to form 1-acyl-sn-glycerol 3-phosphate (lysophosphatidic acid or LPA). The next three steps are localized to the endoplasmic reticulum membrane. The enzyme 1-acyl-sn-glycerol-3-phosphate acyltransferase converts LPA into phosphatidic acid (1,2-diacyl-sn-glycerol 3-phosphate) by esterifying an acyl-group to the sn-2 position of the glycerol backbone. Next, magnesium-dependent phosphatidate phosphatase catalyzes the conversion of phosphatidic acid into diacylglycerol. Last, the enzyme diacylglycerol O-acyltransferase synthesizes triacylglycerol from diacylglycerol and a fatty acyl-CoA.

## Reactions
1. NADH + Dihydroxyacetone phosphate + Hydrogen Ion => NAD + Glycerol 3-phosphate; catalyst: Glycerol-3-phosphate dehydrogenase [NAD(+)], cytoplasmic (GPD1)
2. Docosahexaenoyl-CoA + Glycerol 3-phosphate => Coenzyme A + LPA(22:6(4Z,7Z,10Z,13Z,16Z,19Z)/0:0); catalyst: Glycerol-3-phosphate acyltransferase 1, mitochondrial (GPAM)
3. Myristoleoyl-CoA + LPA(22:6(4Z,7Z,10Z,13Z,16Z,19Z)/0:0) => Coenzyme A + PA(22:6(4Z,7Z,10Z,13Z,16Z,19Z)/14:1(9Z)); catalyst: 1-acyl-sn-glycerol-3-phosphate acyltransferase alpha (AGPAT1)
4. Water + PA(22:6(4Z,7Z,10Z,13Z,16Z,19Z)/14:1(9Z)) => DG(22:6(4Z,7Z,10Z,13Z,16Z,19Z)/14:1(9Z)/0:0) + Phosphate; catalyst: Phosphatidate phosphatase LPIN1 (LPIN1)
5. Docosahexaenoyl-CoA + DG(22:6(4Z,7Z,10Z,13Z,16Z,19Z)/14:1(9Z)/0:0) => Coenzyme A + TG(22:6(4Z,7Z,10Z,13Z,16Z,19Z)/14:1(9Z)/22:6(4Z,7Z,10Z,13Z,16Z,19Z)); catalyst: Diacylglycerol O-acyltransferase 1 (DGAT1)

## Linked pathways
Glycolysis via Dihydroxyacetone phosphate

## Proteins
Glycerol-3-phosphate acyltransferase 1, mitochondrial (GPAM, Q9HCL2); Glycerol-3-phosphate dehydrogenase [NAD(+)], cytoplasmic (GPD1, P21695); 1-acyl-sn-glycerol-3-phosphate acyltransferase alpha (AGPAT1, Q99943); Diacylglycerol O-acyltransferase 1 (DGAT1, O75907); Phosphatidate phosphatase LPIN1 (LPIN1, Q14693)

## Metabolites
Coenzyme A; DG(22:6(4Z,7Z,10Z,13Z,16Z,19Z)/14:1(9Z)/0:0); Dihydroxyacetone phosphate; Docosahexaenoyl-CoA; Glycerol 3-phosphate; Hydrogen Ion; LPA(22:6(4Z,7Z,10Z,13Z,16Z,19Z)/0:0); Myristoleoyl-CoA; NAD; NADH; PA(22:6(4Z,7Z,10Z,13Z,16Z,19Z)/14:1(9Z)); Phosphate; TG(22:6(4Z,7Z,10Z,13Z,16Z,19Z)/14:1(9Z)/22:6(4Z,7Z,10Z,13Z,16Z,19Z)); Water

## References
PMID 18238778, PMID 21873652, PMID 16214399, PMID 8944226, PMID 24549054, PMID 7772607, PMID 14702039, PMID 17974005